One subsystem of GCA_051201525.1 (dienerlab/2026_strain_course), a genome-scale metabolic model of an organism or community that the file does not name: 3 reactions and 6 genes.

reaction | equation | compartment | EC | gene rule | PMID
ATP phosphohydrolase (protein-secreting) | H2O + ATP => Phosphate + H+ + ADP | cytosol | 7.1.2.2 | CP170812_1_2213 or CP170812_1_630 or CP170812_1_1680 or CP170812_1_2721 or CP170812_1_580 | -
UTP:ammonia ligase(ADP-forming) | ATP + NH3 + UTP => Phosphate + 2 H+ + ADP + CTP | cytosol | 6.3.4.2 | CP170812_1_2176 | -
UTP:L-glutamine amido-ligase (ADP-forming) | H2O + ATP + L-Glutamine + UTP => Phosphate + 2 H+ + ADP + L-Glutamate + CTP | cytosol | 6.3.4.2 | CP170812_1_2176 | -

Subsystem: UTP and CTP dephosphorylation II